One subsystem of Arnold2014_WT_cold_Loopless_Rmin (HAHerrmann/FluxSamplingCol0Fum2), a genome-scale metabolic model of Arabidopsis thaliana: 5 reactions and 16 genes.

1. iCit dehydrogenase, EC 1.1.1.41
   Isocitrate + NAD+ -> NADH + CO2, carbon dioxide + alpha-Ketoglutarate, 2-Oxoglutarate  (mitochondrion)
   Genes: (IDH1 [AT4G35260] or IDH2 [AT2G17130] or IDH-III [AT4G35650]) and (IDH-V [AT5G03290] or IDH-VI [AT3G09810]) Closed in the default model.

2. KG dehydrogenase, EC 1.2.4.2
   H+, proton + Lipoamide + alpha-Ketoglutarate, 2-Oxoglutarate -> Succinyldihydrolipoamide + CO2, carbon dioxide  (mitochondrion)
   Genes: 2*(AT5G65750 or AT3G55410)

3. DHL succinyltransferase, EC 2.3.1.61
   Succinyldihydrolipoamide + CoA -> Dihydrolipoamide + Succinyl-CoA  (mitochondrion)
   Genes: 3*(AT5G55070 or AT4G26910)

4. SCA-CoA ligase, EC 6.2.1.5
   Orthophosphate + ADP + Succinyl-CoA -> ATP + CoA + Succinate  (mitochondrion)
   Genes: (AT5G08300 or AT5G23250) and AT2G20420

5. Fum hydratase, EC 4.2.1.2
   H2O, water + Fumarate -> Malate  (mitochondrion)
   Genes: FUM1 [AT2G47510] or FUM2 [AT5G50950]

Subsystem: tricarboxylic acid cycle